# Metabolic pathways - Poecilia latipinna (sailfin molly) (part 1 of 13)
KEGG pathway plai01100
Organism: Poecilia latipinna (sailfin molly) (Eukaryotes > Animals > Fishes > other Teleostei)
Genes are placed on KEGG's reference pathway by orthology. The organism may not use every step.
Class: Pathway map

## Fatty acid biosynthesis, elongation (module M00083, complete in this genome)
1. Acetyl-[acyl-carrier protein] + Malonyl-[acyl-carrier protein] <=> Acetoacetyl-[acp]. Acetyl-[acyl-carrier protein] + Malonyl-[acyl-carrier protein] <=> Acetoacetyl-[acp] + CO2 + Acyl-carrier protein (R04355, EC 2.3.1.179, 2.3.1.85). Catalysed by fatty acid synthase, animal type: fasn (106963309); 3-oxoacyl-[acyl-carrier-protein] synthase II: oxsm (106960871).
2. Acetoacetyl-[acp] <=> (3R)-3-Hydroxybutanoyl-[acyl-carrier protein]. (3R)-3-Hydroxybutanoyl-[acyl-carrier protein] + NADP+ <=> Acetoacetyl-[acp] + NADPH + H+ (R04533, EC 2.3.1.85, 1.1.1.-). Catalysed by fatty acid synthase, animal type: fasn; carbonyl reductase 4 / 3-oxoacyl-[acyl-carrier protein] reductase beta subunit: cbr4 (106954442).
3. (3R)-3-Hydroxybutanoyl-[acyl-carrier protein] <=> But-2-enoyl-[acyl-carrier protein]. (3R)-3-Hydroxybutanoyl-[acyl-carrier protein] <=> But-2-enoyl-[acyl-carrier protein] + H2O (R04428, EC 2.3.1.85, 4.2.1.-). Catalysed by fatty acid synthase, animal type: fasn; 3-hydroxyacyl-thioester dehydratase, animal type: rpp14 (106956022).
4. But-2-enoyl-[acyl-carrier protein] <=> Butyryl-[acp]. Butyryl-[acp] + NADP+ <=> But-2-enoyl-[acyl-carrier protein] + NADPH + H+ (R04430, EC 2.3.1.85, 1.3.1.-). Catalysed by fatty acid synthase, animal type: fasn; mitochondrial enoyl-[acyl-carrier protein] reductase / trans-2-enoyl-CoA reductase: mecr (106948824).
5. Butyryl-[acp] + Malonyl-[acyl-carrier protein] <=> 3-Oxohexanoyl-[acp]. Butyryl-[acp] + Malonyl-[acyl-carrier protein] <=> 3-Oxohexanoyl-[acp] + CO2 + Acyl-carrier protein (R04952, EC 2.3.1.179, 2.3.1.85). Catalysed by fatty acid synthase, animal type: fasn; 3-oxoacyl-[acyl-carrier-protein] synthase II: oxsm.
6. 3-Oxohexanoyl-[acp] <=> (3R)-3-Hydroxyhexanoyl-[acyl-carrier protein]. (3R)-3-Hydroxyhexanoyl-[acyl-carrier protein] + NADP+ <=> 3-Oxohexanoyl-[acp] + NADPH + H+ (R04953, EC 2.3.1.85, 1.1.1.-). Catalysed by fatty acid synthase, animal type: fasn; carbonyl reductase 4 / 3-oxoacyl-[acyl-carrier protein] reductase beta subunit: cbr4.
7. (3R)-3-Hydroxyhexanoyl-[acyl-carrier protein] <=> trans-Hex-2-enoyl-[acp]. (3R)-3-Hydroxyhexanoyl-[acyl-carrier protein] <=> trans-Hex-2-enoyl-[acp] + H2O (R04954, EC 2.3.1.85, 4.2.1.-). Catalysed by fatty acid synthase, animal type: fasn; 3-hydroxyacyl-thioester dehydratase, animal type: rpp14.
8. trans-Hex-2-enoyl-[acp] <=> Hexanoyl-[acp]. Hexanoyl-[acp] + NADP+ <=> trans-Hex-2-enoyl-[acp] + NADPH + H+ (R04956, EC 2.3.1.85, 1.3.1.-). Catalysed by fatty acid synthase, animal type: fasn; mitochondrial enoyl-[acyl-carrier protein] reductase / trans-2-enoyl-CoA reductase: mecr.
9. Hexanoyl-[acp] + Malonyl-[acyl-carrier protein] <=> 3-Oxooctanoyl-[acp]. Hexanoyl-[acp] + Malonyl-[acyl-carrier protein] <=> 3-Oxooctanoyl-[acp] + CO2 + Acyl-carrier protein (R04957, EC 2.3.1.179, 2.3.1.85). Catalysed by fatty acid synthase, animal type: fasn; 3-oxoacyl-[acyl-carrier-protein] synthase II: oxsm.
10. 3-Oxooctanoyl-[acp] <=> (3R)-3-Hydroxyoctanoyl-[acyl-carrier protein]. (3R)-3-Hydroxyoctanoyl-[acyl-carrier protein] + NADP+ <=> 3-Oxooctanoyl-[acp] + NADPH + H+ (R04536, EC 2.3.1.85, 1.1.1.-). Catalysed by fatty acid synthase, animal type: fasn; carbonyl reductase 4 / 3-oxoacyl-[acyl-carrier protein] reductase beta subunit: cbr4.
11. (3R)-3-Hydroxyoctanoyl-[acyl-carrier protein] <=> trans-Oct-2-enoyl-[acp]. (3R)-3-Hydroxyoctanoyl-[acyl-carrier protein] <=> trans-Oct-2-enoyl-[acp] + H2O (R04537, EC 2.3.1.85, 4.2.1.-). Catalysed by fatty acid synthase, animal type: fasn; 3-hydroxyacyl-thioester dehydratase, animal type: rpp14.
12. trans-Oct-2-enoyl-[acp] <=> Octanoyl-[acp]. Octanoyl-[acp] + NADP+ <=> trans-Oct-2-enoyl-[acp] + NADPH + H+ (R04959, EC 2.3.1.85, 1.3.1.-). Catalysed by fatty acid synthase, animal type: fasn; mitochondrial enoyl-[acyl-carrier protein] reductase / trans-2-enoyl-CoA reductase: mecr.
13. Octanoyl-[acp] + Malonyl-[acyl-carrier protein] <=> 3-Oxodecanoyl-[acp]. Octanoyl-[acp] + Malonyl-[acyl-carrier protein] <=> 3-Oxodecanoyl-[acp] + CO2 + Acyl-carrier protein (R04960, EC 2.3.1.179, 2.3.1.85). Catalysed by fatty acid synthase, animal type: fasn; 3-oxoacyl-[acyl-carrier-protein] synthase II: oxsm.
14. 3-Oxodecanoyl-[acp] <=> (3R)-3-Hydroxydecanoyl-[acyl-carrier protein]. (3R)-3-Hydroxydecanoyl-[acyl-carrier protein] + NADP+ <=> 3-Oxodecanoyl-[acp] + NADPH (R04534, EC 2.3.1.85, 1.1.1.-). Catalysed by fatty acid synthase, animal type: fasn; carbonyl reductase 4 / 3-oxoacyl-[acyl-carrier protein] reductase beta subunit: cbr4.
15. (3R)-3-Hydroxydecanoyl-[acyl-carrier protein] <=> trans-Dec-2-enoyl-[acp]. (3R)-3-Hydroxydecanoyl-[acyl-carrier protein] <=> trans-Dec-2-enoyl-[acp] + H2O (R04535, EC 2.3.1.85, 4.2.1.-). Catalysed by fatty acid synthase, animal type: fasn; 3-hydroxyacyl-thioester dehydratase, animal type: rpp14.
16. trans-Dec-2-enoyl-[acp] <=> Decanoyl-[acp]. Decanoyl-[acp] + NADP+ <=> trans-Dec-2-enoyl-[acp] + NADPH + H+ (R04962, EC 2.3.1.85, 1.3.1.-). Catalysed by fatty acid synthase, animal type: fasn; mitochondrial enoyl-[acyl-carrier protein] reductase / trans-2-enoyl-CoA reductase: mecr.
17. Decanoyl-[acp] + Malonyl-[acyl-carrier protein] <=> 3-Oxododecanoyl-[acp]. Decanoyl-[acp] + Malonyl-[acyl-carrier protein] <=> 3-Oxododecanoyl-[acp] + CO2 + Acyl-carrier protein (R04963, EC 2.3.1.179, 2.3.1.85). Catalysed by fatty acid synthase, animal type: fasn; 3-oxoacyl-[acyl-carrier-protein] synthase II: oxsm.
18. 3-Oxododecanoyl-[acp] <=> (3R)-3-Hydroxydodecanoyl-[acyl-carrier protein]. (3R)-3-Hydroxydodecanoyl-[acyl-carrier protein] + NADP+ <=> 3-Oxododecanoyl-[acp] + NADPH + H+ (R04964, EC 2.3.1.85, 1.1.1.-). Catalysed by fatty acid synthase, animal type: fasn; carbonyl reductase 4 / 3-oxoacyl-[acyl-carrier protein] reductase beta subunit: cbr4.
19. (3R)-3-Hydroxydodecanoyl-[acyl-carrier protein] <=> trans-Dodec-2-enoyl-[acp]. (3R)-3-Hydroxydodecanoyl-[acyl-carrier protein] <=> trans-Dodec-2-enoyl-[acp] + H2O (R04965, EC 2.3.1.85, 4.2.1.-). Catalysed by fatty acid synthase, animal type: fasn; 3-hydroxyacyl-thioester dehydratase, animal type: rpp14.
20. trans-Dodec-2-enoyl-[acp] <=> Dodecanoyl-[acyl-carrier protein]. Dodecanoyl-[acyl-carrier protein] + NADP+ <=> trans-Dodec-2-enoyl-[acp] + NADPH + H+ (R04725, EC 2.3.1.85, 1.3.1.-). Catalysed by fatty acid synthase, animal type: fasn; mitochondrial enoyl-[acyl-carrier protein] reductase / trans-2-enoyl-CoA reductase: mecr.
21. Dodecanoyl-[acyl-carrier protein] + Malonyl-[acyl-carrier protein] <=> 3-Oxotetradecanoyl-[acp]. Dodecanoyl-[acyl-carrier protein] + Malonyl-[acyl-carrier protein] <=> 3-Oxotetradecanoyl-[acp] + CO2 + Acyl-carrier protein (R04726, EC 2.3.1.179, 2.3.1.85). Catalysed by fatty acid synthase, animal type: fasn; 3-oxoacyl-[acyl-carrier-protein] synthase II: oxsm.
22. 3-Oxotetradecanoyl-[acp] <=> (3R)-3-Hydroxytetradecanoyl-[acyl-carrier protein]. (3R)-3-Hydroxytetradecanoyl-[acyl-carrier protein] + NADP+ <=> 3-Oxotetradecanoyl-[acp] + NADPH + H+ (R04566, EC 2.3.1.85, 1.1.1.-). Catalysed by fatty acid synthase, animal type: fasn; carbonyl reductase 4 / 3-oxoacyl-[acyl-carrier protein] reductase beta subunit: cbr4.
23. (3R)-3-Hydroxytetradecanoyl-[acyl-carrier protein] <=> trans-Tetradec-2-enoyl-[acp]. (3R)-3-Hydroxytetradecanoyl-[acyl-carrier protein] <=> trans-Tetradec-2-enoyl-[acp] + H2O (R04568, EC 2.3.1.85, 4.2.1.-). Catalysed by fatty acid synthase, animal type: fasn; 3-hydroxyacyl-thioester dehydratase, animal type: rpp14.
24. trans-Tetradec-2-enoyl-[acp] <=> Tetradecanoyl-[acp]. Tetradecanoyl-[acp] + NADP+ <=> trans-Tetradec-2-enoyl-[acp] + NADPH + H+ (R04967, EC 2.3.1.85, 1.3.1.-). Catalysed by fatty acid synthase, animal type: fasn; mitochondrial enoyl-[acyl-carrier protein] reductase / trans-2-enoyl-CoA reductase: mecr.
25. Tetradecanoyl-[acp] + Malonyl-[acyl-carrier protein] <=> 3-Oxohexadecanoyl-[acp]. Tetradecanoyl-[acp] + Malonyl-[acyl-carrier protein] <=> 3-Oxohexadecanoyl-[acp] + CO2 + Acyl-carrier protein (R04968, EC 2.3.1.179, 2.3.1.85). Catalysed by fatty acid synthase, animal type: fasn; 3-oxoacyl-[acyl-carrier-protein] synthase II: oxsm.
26. 3-Oxohexadecanoyl-[acp] <=> (3R)-3-Hydroxypalmitoyl-[acyl-carrier protein]. (3R)-3-Hydroxypalmitoyl-[acyl-carrier protein] + NADP+ <=> 3-Oxohexadecanoyl-[acp] + NADPH + H+ (R04543, EC 2.3.1.85, 1.1.1.-). Catalysed by fatty acid synthase, animal type: fasn; carbonyl reductase 4 / 3-oxoacyl-[acyl-carrier protein] reductase beta subunit: cbr4.
27. (3R)-3-Hydroxypalmitoyl-[acyl-carrier protein] <=> trans-Hexadec-2-enoyl-[acp]. (3R)-3-Hydroxypalmitoyl-[acyl-carrier protein] <=> trans-Hexadec-2-enoyl-[acp] + H2O (R04544, EC 2.3.1.85, 4.2.1.-). Catalysed by fatty acid synthase, animal type: fasn; 3-hydroxyacyl-thioester dehydratase, animal type: rpp14.
28. trans-Hexadec-2-enoyl-[acp] <=> Hexadecanoyl-[acp]. Hexadecanoyl-[acp] + NADP+ <=> trans-Hexadec-2-enoyl-[acp] + NADPH + H+ (R04970, EC 2.3.1.85, 1.3.1.-). Catalysed by fatty acid synthase, animal type: fasn; mitochondrial enoyl-[acyl-carrier protein] reductase / trans-2-enoyl-CoA reductase: mecr.

## beta-Oxidation (module M00087, complete in this genome)
1. Palmitoyl-CoA <=> trans-Hexadec-2-enoyl-CoA. Palmitoyl-CoA + FAD <=> trans-Hexadec-2-enoyl-CoA + FADH2 (R01279, EC 1.3.3.6, 1.3.8.7, 1.3.8.8, 1.3.8.9). Catalysed by acyl-CoA oxidase: acox3 (106946981), acox1 (106950818); acyl-CoA dehydrogenase: acadm (106953178); long-chain-acyl-CoA dehydrogenase: acadl (106940502); very long chain acyl-CoA dehydrogenase: acadvl (106945534).
2. trans-Hexadec-2-enoyl-CoA <=> (S)-3-Hydroxyhexadecanoyl-CoA. (S)-3-Hydroxyhexadecanoyl-CoA <=> trans-Hexadec-2-enoyl-CoA + H2O (R04738, EC 4.2.1.17). Catalysed by enoyl-CoA hydratase: echs1 (106944804); enoyl-CoA hydratase / 3-hydroxyacyl-CoA dehydrogenase / 3,2-trans-enoyl-CoA isomerase: ehhadh (106963921); enoyl-CoA hydratase / long-chain 3-hydroxyacyl-CoA dehydrogenase: hadhab (106959504).
3. (S)-3-Hydroxyhexadecanoyl-CoA <=> 3-Oxopalmitoyl-CoA. (S)-3-Hydroxyhexadecanoyl-CoA + NAD+ <=> 3-Oxopalmitoyl-CoA + NADH + H+ (R04737, EC 1.1.1.211, 1.1.1.35). Catalysed by 3-hydroxyacyl-CoA dehydrogenase: hadh (106958169); enoyl-CoA hydratase / 3-hydroxyacyl-CoA dehydrogenase / 3,2-trans-enoyl-CoA isomerase: ehhadh; enoyl-CoA hydratase / long-chain 3-hydroxyacyl-CoA dehydrogenase: hadhab.
4. 3-Oxopalmitoyl-CoA <=> Tetradecanoyl-CoA + Acetyl-CoA. Tetradecanoyl-CoA + Acetyl-CoA <=> CoA + 3-Oxopalmitoyl-CoA (R03991, EC 2.3.1.16). Catalysed by acetyl-CoA acyltransferase 2: acaa2 (106956800); acetyl-CoA acyltransferase: hadhb (106951104); acetyl-CoA acyltransferase 1: acaa1 (106961186).
5. Tetradecanoyl-CoA <=> trans-Tetradec-2-enoyl-CoA. Tetradecanoyl-CoA + FAD <=> trans-Tetradec-2-enoyl-CoA + FADH2 (R03990, EC 1.3.3.6, 1.3.8.7, 1.3.8.8, 1.3.8.9). Catalysed by acyl-CoA oxidase: acox3, acox1; acyl-CoA dehydrogenase: acadm; long-chain-acyl-CoA dehydrogenase: acadl; very long chain acyl-CoA dehydrogenase: acadvl.
6. trans-Tetradec-2-enoyl-CoA <=> (S)-3-Hydroxytetradecanoyl-CoA. (S)-3-Hydroxytetradecanoyl-CoA <=> trans-Tetradec-2-enoyl-CoA + H2O (R04740, EC 4.2.1.17). Catalysed by enoyl-CoA hydratase: echs1; enoyl-CoA hydratase / 3-hydroxyacyl-CoA dehydrogenase / 3,2-trans-enoyl-CoA isomerase: ehhadh; enoyl-CoA hydratase / long-chain 3-hydroxyacyl-CoA dehydrogenase: hadhab.
7. (S)-3-Hydroxytetradecanoyl-CoA <=> 3-Oxotetradecanoyl-CoA. (S)-3-Hydroxytetradecanoyl-CoA + NAD+ <=> 3-Oxotetradecanoyl-CoA + NADH (R04739, EC 1.1.1.211, 1.1.1.35). Catalysed by 3-hydroxyacyl-CoA dehydrogenase: hadh; enoyl-CoA hydratase / 3-hydroxyacyl-CoA dehydrogenase / 3,2-trans-enoyl-CoA isomerase: ehhadh; enoyl-CoA hydratase / long-chain 3-hydroxyacyl-CoA dehydrogenase: hadhab.
8. 3-Oxotetradecanoyl-CoA <=> Lauroyl-CoA + Acetyl-CoA. Lauroyl-CoA + Acetyl-CoA <=> CoA + 3-Oxotetradecanoyl-CoA (R03858, EC 2.3.1.16). Catalysed by acetyl-CoA acyltransferase 2: acaa2; acetyl-CoA acyltransferase: hadhb; acetyl-CoA acyltransferase 1: acaa1.
9. Lauroyl-CoA <=> 2-trans-Dodecenoyl-CoA. Lauroyl-CoA + FAD <=> 2-trans-Dodecenoyl-CoA + FADH2 (R03857, EC 1.3.3.6, 1.3.8.7, 1.3.8.8). Catalysed by acyl-CoA oxidase: acox3, acox1; acyl-CoA dehydrogenase: acadm; long-chain-acyl-CoA dehydrogenase: acadl.
10. 2-trans-Dodecenoyl-CoA <=> (S)-3-Hydroxydodecanoyl-CoA. (S)-3-Hydroxydodecanoyl-CoA <=> 2-trans-Dodecenoyl-CoA + H2O (R04170, EC 4.2.1.17). Catalysed by enoyl-CoA hydratase: echs1; enoyl-CoA hydratase / 3-hydroxyacyl-CoA dehydrogenase / 3,2-trans-enoyl-CoA isomerase: ehhadh; enoyl-CoA hydratase / long-chain 3-hydroxyacyl-CoA dehydrogenase: hadhab.
11. (S)-3-Hydroxydodecanoyl-CoA <=> 3-Oxododecanoyl-CoA. (S)-3-Hydroxydodecanoyl-CoA + NAD+ <=> 3-Oxododecanoyl-CoA + NADH + H+ (R04741, EC 1.1.1.211, 1.1.1.35). Catalysed by 3-hydroxyacyl-CoA dehydrogenase: hadh; enoyl-CoA hydratase / 3-hydroxyacyl-CoA dehydrogenase / 3,2-trans-enoyl-CoA isomerase: ehhadh; enoyl-CoA hydratase / long-chain 3-hydroxyacyl-CoA dehydrogenase: hadhab.
12. 3-Oxododecanoyl-CoA <=> Decanoyl-CoA + Acetyl-CoA. Decanoyl-CoA + Acetyl-CoA <=> CoA + 3-Oxododecanoyl-CoA (R04742, EC 2.3.1.16). Catalysed by acetyl-CoA acyltransferase 2: acaa2; acetyl-CoA acyltransferase: hadhb; acetyl-CoA acyltransferase 1: acaa1.
13. Decanoyl-CoA <=> trans-Dec-2-enoyl-CoA. Decanoyl-CoA + FAD <=> trans-Dec-2-enoyl-CoA + FADH2 (R04754, EC 1.3.3.6, 1.3.8.7, 1.3.8.8). Catalysed by acyl-CoA oxidase: acox3, acox1; acyl-CoA dehydrogenase: acadm; long-chain-acyl-CoA dehydrogenase: acadl.
14. trans-Dec-2-enoyl-CoA <=> (S)-Hydroxydecanoyl-CoA. (S)-Hydroxydecanoyl-CoA <=> trans-Dec-2-enoyl-CoA + H2O (R04744, EC 4.2.1.17). Catalysed by enoyl-CoA hydratase: echs1; enoyl-CoA hydratase / 3-hydroxyacyl-CoA dehydrogenase / 3,2-trans-enoyl-CoA isomerase: ehhadh; enoyl-CoA hydratase / long-chain 3-hydroxyacyl-CoA dehydrogenase: hadhab.
15. (S)-Hydroxydecanoyl-CoA <=> 3-Oxodecanoyl-CoA. (S)-Hydroxydecanoyl-CoA + NAD+ <=> 3-Oxodecanoyl-CoA + NADH + H+ (R04743, EC 1.1.1.211, 1.1.1.35). Catalysed by 3-hydroxyacyl-CoA dehydrogenase: hadh; enoyl-CoA hydratase / 3-hydroxyacyl-CoA dehydrogenase / 3,2-trans-enoyl-CoA isomerase: ehhadh; enoyl-CoA hydratase / long-chain 3-hydroxyacyl-CoA dehydrogenase: hadhab.
16. 3-Oxodecanoyl-CoA <=> Octanoyl-CoA + Acetyl-CoA. Octanoyl-CoA + Acetyl-CoA <=> CoA + 3-Oxodecanoyl-CoA (R03778, EC 2.3.1.16). Catalysed by acetyl-CoA acyltransferase 2: acaa2; acetyl-CoA acyltransferase: hadhb; acetyl-CoA acyltransferase 1: acaa1.
17. Octanoyl-CoA <=> trans-Oct-2-enoyl-CoA. Octanoyl-CoA + FAD <=> trans-Oct-2-enoyl-CoA + FADH2 (R03777, EC 1.3.3.6, 1.3.8.7, 1.3.8.8). Catalysed by acyl-CoA oxidase: acox3, acox1; acyl-CoA dehydrogenase: acadm; long-chain-acyl-CoA dehydrogenase: acadl.
18. trans-Oct-2-enoyl-CoA <=> (S)-3-Hydroxyoctanoyl-CoA. (S)-3-Hydroxyoctanoyl-CoA <=> trans-Oct-2-enoyl-CoA + H2O (R04746, EC 4.2.1.17). Catalysed by enoyl-CoA hydratase: echs1; enoyl-CoA hydratase / 3-hydroxyacyl-CoA dehydrogenase / 3,2-trans-enoyl-CoA isomerase: ehhadh; enoyl-CoA hydratase / long-chain 3-hydroxyacyl-CoA dehydrogenase: hadhab.
19. (S)-3-Hydroxyoctanoyl-CoA <=> 3-Oxooctanoyl-CoA. (S)-3-Hydroxyoctanoyl-CoA + NAD+ <=> 3-Oxooctanoyl-CoA + NADH + H+ (R04745, EC 1.1.1.211, 1.1.1.35). Catalysed by 3-hydroxyacyl-CoA dehydrogenase: hadh; enoyl-CoA hydratase / 3-hydroxyacyl-CoA dehydrogenase / 3,2-trans-enoyl-CoA isomerase: ehhadh; enoyl-CoA hydratase / long-chain 3-hydroxyacyl-CoA dehydrogenase: hadhab.
20. 3-Oxooctanoyl-CoA <=> Hexanoyl-CoA + Acetyl-CoA. Hexanoyl-CoA + Acetyl-CoA <=> CoA + 3-Oxooctanoyl-CoA (R04747, EC 2.3.1.16). Catalysed by acetyl-CoA acyltransferase 2: acaa2; acetyl-CoA acyltransferase: hadhb; acetyl-CoA acyltransferase 1: acaa1.
21. Hexanoyl-CoA <=> trans-Hex-2-enoyl-CoA. Hexanoyl-CoA + FAD <=> trans-Hex-2-enoyl-CoA + FADH2 (R04751, EC 1.3.3.6, 1.3.8.1, 1.3.8.5, 1.3.8.7, 1.3.8.8). Catalysed by acyl-CoA oxidase: acox3, acox1; butyryl-CoA dehydrogenase: acads (106958269); acyl-CoA dehydrogenase: acadm; long-chain-acyl-CoA dehydrogenase: acadl; short-chain 2-methylacyl-CoA dehydrogenase: acadsb (106951746).
22. trans-Hex-2-enoyl-CoA <=> (S)-Hydroxyhexanoyl-CoA. (S)-Hydroxyhexanoyl-CoA <=> trans-Hex-2-enoyl-CoA + H2O (R04749, EC 4.2.1.17). Catalysed by enoyl-CoA hydratase: echs1; enoyl-CoA hydratase / 3-hydroxyacyl-CoA dehydrogenase / 3,2-trans-enoyl-CoA isomerase: ehhadh; enoyl-CoA hydratase / long-chain 3-hydroxyacyl-CoA dehydrogenase: hadhab.
23. (S)-Hydroxyhexanoyl-CoA <=> 3-Oxohexanoyl-CoA. (S)-Hydroxyhexanoyl-CoA + NAD+ <=> 3-Oxohexanoyl-CoA + NADH + H+ (R04748, EC 1.1.1.211, 1.1.1.35). Catalysed by 3-hydroxyacyl-CoA dehydrogenase: hadh; enoyl-CoA hydratase / 3-hydroxyacyl-CoA dehydrogenase / 3,2-trans-enoyl-CoA isomerase: ehhadh; enoyl-CoA hydratase / long-chain 3-hydroxyacyl-CoA dehydrogenase: hadhab.
24. 3-Oxohexanoyl-CoA <=> Butanoyl-CoA + Acetyl-CoA. Acetyl-CoA + Butanoyl-CoA <=> CoA + 3-Oxohexanoyl-CoA (R01177, EC 2.3.1.16, 2.3.1.9). Catalysed by acetyl-CoA C-acetyltransferase: acat2 (106936545), acat1 (106951596); acetyl-CoA acyltransferase 2: acaa2; acetyl-CoA acyltransferase: hadhb; acetyl-CoA acyltransferase 1: acaa1.
25. Butanoyl-CoA <=> Crotonoyl-CoA. Butanoyl-CoA + FAD <=> FADH2 + Crotonoyl-CoA (R01175, EC 1.3.3.6, 1.3.8.1, 1.3.8.7). Catalysed by acyl-CoA oxidase: acox3, acox1; butyryl-CoA dehydrogenase: acads; acyl-CoA dehydrogenase: acadm; short-chain 2-methylacyl-CoA dehydrogenase: acadsb.
26. Crotonoyl-CoA <=> (S)-3-Hydroxybutanoyl-CoA. (S)-3-Hydroxybutanoyl-CoA <=> Crotonoyl-CoA + H2O (R03026, EC 4.2.1.17). Catalysed by enoyl-CoA hydratase: echs1; enoyl-CoA hydratase / 3-hydroxyacyl-CoA dehydrogenase / 3,2-trans-enoyl-CoA isomerase: ehhadh; enoyl-CoA hydratase / long-chain 3-hydroxyacyl-CoA dehydrogenase: hadhab.
27. (S)-3-Hydroxybutanoyl-CoA <=> Acetoacetyl-CoA. (S)-3-Hydroxybutanoyl-CoA + NAD+ <=> Acetoacetyl-CoA + NADH + H+ (R01975, EC 1.1.1.35). Catalysed by 3-hydroxyacyl-CoA dehydrogenase: hadh; enoyl-CoA hydratase / 3-hydroxyacyl-CoA dehydrogenase / 3,2-trans-enoyl-CoA isomerase: ehhadh.
28. Acetoacetyl-CoA <=> Acetyl-CoA. 2 Acetyl-CoA <=> CoA + Acetoacetyl-CoA (R00238, EC 2.3.1.16, 2.3.1.9). Catalysed by acetyl-CoA C-acetyltransferase: acat2, acat1; acetyl-CoA acyltransferase 2: acaa2; acetyl-CoA acyltransferase: hadhb; acetyl-CoA acyltransferase 1: acaa1.

## Fatty acid elongation in mitochondria (module M00085, complete in this genome)
1. Acyl-CoA + Acetyl-CoA => 3-Oxoacyl-CoA. Acyl-CoA + Acetyl-CoA <=> CoA + 3-Oxoacyl-CoA (R00391, EC 2.3.1.16). Catalysed by acetyl-CoA acyltransferase 2: acaa2; acetyl-CoA acyltransferase: hadhb.
2. 3-Oxoacyl-CoA => (3S)-3-Hydroxyacyl-CoA. (3S)-3-Hydroxyacyl-CoA + NAD+ <=> 3-Oxoacyl-CoA + NADH + H+ (R01778, EC 1.1.1.211, 1.1.1.35). Catalysed by 3-hydroxyacyl-CoA dehydrogenase: hadh; enoyl-CoA hydratase / long-chain 3-hydroxyacyl-CoA dehydrogenase: hadhab.
3. (3S)-3-Hydroxyacyl-CoA => trans-2,3-Dehydroacyl-CoA. (3S)-3-Hydroxyacyl-CoA <=> trans-2,3-Dehydroacyl-CoA + H2O (R02685, EC 4.2.1.17). Catalysed by enoyl-CoA hydratase: echs1; enoyl-CoA hydratase / long-chain 3-hydroxyacyl-CoA dehydrogenase: hadhab.
4. trans-2,3-Dehydroacyl-CoA => Acyl-CoA. Acyl-CoA + NADP+ <=> trans-2,3-Dehydroacyl-CoA + NADPH + H+ (R07162, EC 1.3.1.38). Catalysed by mitochondrial enoyl-[acyl-carrier protein] reductase / trans-2-enoyl-CoA reductase: mecr.
5. From the substrate of step 1: Butanoyl-CoA + Acetyl-CoA <=> 3-Oxohexanoyl-CoA. Reaction R01177 (acat2, acat1, acaa2, hadhb, acaa1), as in step 24 of module M00087.
6. 3-Oxohexanoyl-CoA <=> (S)-Hydroxyhexanoyl-CoA. Reaction R04748 (hadh, ehhadh, hadhab), as in step 23 of module M00087.
7. (S)-Hydroxyhexanoyl-CoA <=> trans-Hex-2-enoyl-CoA. Reaction R04749 (echs1, ehhadh, hadhab), as in step 22 of module M00087.
8. trans-Hex-2-enoyl-CoA <=> Hexanoyl-CoA. trans-Hex-2-enoyl-CoA + NADPH + H+ <=> Hexanoyl-CoA + NADP+ (R06985, EC 1.3.1.38). Catalysed by mitochondrial enoyl-[acyl-carrier protein] reductase / trans-2-enoyl-CoA reductase: mecr.
9. Hexanoyl-CoA + Acetyl-CoA <=> 3-Oxooctanoyl-CoA. Reaction R04747 (acaa2, hadhb, acaa1), as in step 20 of module M00087.
10. 3-Oxooctanoyl-CoA <=> (S)-3-Hydroxyoctanoyl-CoA. Reaction R04745 (hadh, ehhadh, hadhab), as in step 19 of module M00087.
11. (S)-3-Hydroxyoctanoyl-CoA <=> trans-Oct-2-enoyl-CoA. Reaction R04746 (echs1, ehhadh, hadhab), as in step 18 of module M00087.
12. trans-Oct-2-enoyl-CoA <=> Octanoyl-CoA. Octanoyl-CoA + NADP+ <=> trans-Oct-2-enoyl-CoA + NADPH + H+ (R03776, EC 1.3.1.38). Catalysed by mitochondrial enoyl-[acyl-carrier protein] reductase / trans-2-enoyl-CoA reductase: mecr.
13. Octanoyl-CoA + Acetyl-CoA <=> 3-Oxodecanoyl-CoA. Reaction R03778 (acaa2, hadhb, acaa1), as in step 16 of module M00087.
14. 3-Oxodecanoyl-CoA <=> (S)-Hydroxydecanoyl-CoA. Reaction R04743 (hadh, ehhadh, hadhab), as in step 15 of module M00087.
15. (S)-Hydroxydecanoyl-CoA <=> trans-Dec-2-enoyl-CoA. Reaction R04744 (echs1, ehhadh, hadhab), as in step 14 of module M00087.
16. trans-Dec-2-enoyl-CoA <=> Decanoyl-CoA. Decanoyl-CoA + NADP+ <=> trans-Dec-2-enoyl-CoA + NADPH + H+ (R04753, EC 1.3.1.38). Catalysed by mitochondrial enoyl-[acyl-carrier protein] reductase / trans-2-enoyl-CoA reductase: mecr.
17. Decanoyl-CoA + Acetyl-CoA <=> 3-Oxododecanoyl-CoA. Reaction R04742 (acaa2, hadhb, acaa1), as in step 12 of module M00087.
18. 3-Oxododecanoyl-CoA <=> (S)-3-Hydroxydodecanoyl-CoA. Reaction R04741 (hadh, ehhadh, hadhab), as in step 11 of module M00087.
19. (S)-3-Hydroxydodecanoyl-CoA <=> 2-trans-Dodecenoyl-CoA. Reaction R04170 (echs1, ehhadh, hadhab), as in step 10 of module M00087.
20. 2-trans-Dodecenoyl-CoA <=> Lauroyl-CoA. Lauroyl-CoA + NADP+ <=> 2-trans-Dodecenoyl-CoA + NADPH + H+ (R03856, EC 1.3.1.38). Catalysed by mitochondrial enoyl-[acyl-carrier protein] reductase / trans-2-enoyl-CoA reductase: mecr.
21. Lauroyl-CoA + Acetyl-CoA <=> 3-Oxotetradecanoyl-CoA. Reaction R03858 (acaa2, hadhb, acaa1), as in step 8 of module M00087.
22. 3-Oxotetradecanoyl-CoA <=> (S)-3-Hydroxytetradecanoyl-CoA. Reaction R04739 (hadh, ehhadh, hadhab), as in step 7 of module M00087.
23. (S)-3-Hydroxytetradecanoyl-CoA <=> trans-Tetradec-2-enoyl-CoA. Reaction R04740 (echs1, ehhadh, hadhab), as in step 6 of module M00087.
24. trans-Tetradec-2-enoyl-CoA <=> Tetradecanoyl-CoA. Tetradecanoyl-CoA + NADP+ <=> trans-Tetradec-2-enoyl-CoA + NADPH + H+ (R03989, EC 1.3.1.38). Catalysed by mitochondrial enoyl-[acyl-carrier protein] reductase / trans-2-enoyl-CoA reductase: mecr.
25. Tetradecanoyl-CoA + Acetyl-CoA <=> 3-Oxopalmitoyl-CoA. Reaction R03991 (acaa2, hadhb, acaa1), as in step 4 of module M00087.
26. 3-Oxopalmitoyl-CoA <=> (S)-3-Hydroxyhexadecanoyl-CoA. Reaction R04737 (hadh, ehhadh, hadhab), as in step 3 of module M00087.
27. (S)-3-Hydroxyhexadecanoyl-CoA <=> trans-Hexadec-2-enoyl-CoA. Reaction R04738 (echs1, ehhadh, hadhab), as in step 2 of module M00087.
28. trans-Hexadec-2-enoyl-CoA <=> Palmitoyl-CoA. Palmitoyl-CoA + NADP+ <=> trans-Hexadec-2-enoyl-CoA + NADPH + H+ (R01278, EC 1.3.1.38). Catalysed by mitochondrial enoyl-[acyl-carrier protein] reductase / trans-2-enoyl-CoA reductase: mecr.

## Cholesterol biosynthesis, FPP => cholesterol (module M00101, complete in this genome)
1. trans,trans-Farnesyl diphosphate <=> Presqualene diphosphate. 2 trans,trans-Farnesyl diphosphate <=> Diphosphate + Presqualene diphosphate (R00702, EC 2.5.1.21). Catalysed by farnesyl-diphosphate farnesyltransferase: fdft1 (106957405).
2. Presqualene diphosphate <=> Squalene. Presqualene diphosphate + NADPH + H+ <=> Diphosphate + Squalene + NADP+ (R02872, EC 2.5.1.21). Catalysed by farnesyl-diphosphate farnesyltransferase: fdft1.
3. Squalene <=> (S)-2,3-Epoxysqualene. Squalene + Oxygen + [Reduced NADPH---hemoprotein reductase] <=> (S)-2,3-Epoxysqualene + [Oxidized NADPH---hemoprotein reductase] + H2O (R02874, EC 1.14.14.17). Catalysed by squalene monooxygenase: sqlea (106962779).
4. (S)-2,3-Epoxysqualene <=> Lanosterol (R03199, EC 5.4.99.7). Catalysed by lanosterol synthase: lss (106939999).
5. Lanosterol <=> 4,4-Dimethyl-5alpha-cholesta-8,14,24-trien-3beta-ol. Lanosterol + 3 [Reduced NADPH---hemoprotein reductase] + 3 Oxygen <=> 4,4-Dimethyl-5alpha-cholesta-8,14,24-trien-3beta-ol + Formate + 3 [Oxidized NADPH---hemoprotein reductase] + 4 H2O (R05640, EC 1.14.14.154). Catalysed by sterol 14alpha-demethylase: cyp51a1 (106958682).
6. 4,4-Dimethyl-5alpha-cholesta-8,14,24-trien-3beta-ol <=> 14-Demethyllanosterol. 14-Demethyllanosterol + NADP+ <=> 4,4-Dimethyl-5alpha-cholesta-8,14,24-trien-3beta-ol + NADPH + H+ (R05639, EC 1.3.1.70). Catalysed by Delta14-sterol reductase: tm7sf2 (106963454).
7. 14-Demethyllanosterol <=> 4alpha-Methylzymosterol-4-carboxylate. 14-Demethyllanosterol + 6 Ferrocytochrome b5 + 3 Oxygen + 6 H+ <=> 4alpha-Methylzymosterol-4-carboxylate + 6 Ferricytochrome b5 + 4 H2O (R07509, EC 1.14.18.9). Catalysed by methylsterol monooxygenase: msmo1 (106964574).
8. 4alpha-Methylzymosterol-4-carboxylate <=> 3-Keto-4-methylzymosterol. 4alpha-Methylzymosterol-4-carboxylate + NADP+ <=> 3-Keto-4-methylzymosterol + NADPH + H+ + CO2 (R07494, EC 1.1.1.170). Catalysed by sterol-4alpha-carboxylate 3-dehydrogenase (decarboxylating): nsdhl (106965181).
9. 3-Keto-4-methylzymosterol <=> 4alpha-Methylzymosterol. 3-Keto-4-methylzymosterol + NADPH + H+ <=> 4alpha-Methylzymosterol + NADP+ (R07495, EC 1.1.1.270). Catalysed by 17beta-estradiol 17-dehydrogenase / 3beta-hydroxysteroid 3-dehydrogenase: 106946498, hsd17b7 (106949687).
10. 4alpha-Methylzymosterol <=> 4alpha-Carboxy-5alpha-cholesta-8,24-dien-3beta-ol. 4alpha-Methylzymosterol + 6 Ferrocytochrome b5 + 3 Oxygen + 6 H+ <=> 4alpha-Carboxy-5alpha-cholesta-8,24-dien-3beta-ol + 6 Ferricytochrome b5 + 4 H2O (R12403, EC 1.14.18.9). Catalysed by methylsterol monooxygenase: msmo1.
11. 4alpha-Carboxy-5alpha-cholesta-8,24-dien-3beta-ol <=> Zymosterone. 4alpha-Carboxy-5alpha-cholesta-8,24-dien-3beta-ol + NADP+ <=> Zymosterone + NADPH + H+ + CO2 (R12404, EC 1.1.1.170). Catalysed by sterol-4alpha-carboxylate 3-dehydrogenase (decarboxylating): nsdhl.
12. Zymosterone <=> Zymosterol. Zymosterone + NADPH + H+ <=> Zymosterol + NADP+ (R12405, EC 1.1.1.270). Catalysed by 17beta-estradiol 17-dehydrogenase / 3beta-hydroxysteroid 3-dehydrogenase: 106946498, hsd17b7.
13. Zymosterol <=> 5alpha-Cholest-8-en-3beta-ol. Zymosterol + NADPH + H+ <=> 5alpha-Cholest-8-en-3beta-ol + NADP+ (R07498, EC 1.3.1.72). Catalysed by Delta24-sterol reductase: dhcr24 (106940322).
14. 5alpha-Cholest-8-en-3beta-ol <=> Lathosterol. Lathosterol <=> 5alpha-Cholest-8-en-3beta-ol (R03353, EC 5.3.3.5). Catalysed by cholestenol Delta-isomerase: ebp (106946642).
15. Lathosterol <=> 7-Dehydrocholesterol. Lathosterol + 2 Ferrocytochrome b5 + Oxygen + 2 H+ <=> 7-Dehydrocholesterol + 2 Ferricytochrome b5 + 2 H2O (R07215, EC 1.14.19.20). Catalysed by Delta7-sterol 5-desaturase: sc5d (106961497).
16. 7-Dehydrocholesterol <=> Cholesterol. Cholesterol + NAD+ <=> 7-Dehydrocholesterol + NADH + H+ (R01451, EC 1.3.1.21). Catalysed by 7-dehydrocholesterol reductase: dhcr7 (106965193). Alternatively: Cholesterol + NADP+ <=> 7-Dehydrocholesterol + NADPH + H+ (R01456, EC 1.3.1.21). Catalysed by 7-dehydrocholesterol reductase: dhcr7.

## N-glycan precursor biosynthesis (module M00055, complete in this genome)
1. Dolichyl phosphate <=> N-Acetyl-D-glucosaminyldiphosphodolichol. UDP-N-acetyl-alpha-D-glucosamine + Dolichyl phosphate <=> UMP + N-Acetyl-D-glucosaminyldiphosphodolichol (R05969, EC 2.7.8.15). Catalysed by UDP-N-acetylglucosamine--dolichyl-phosphate N-acetylglucosaminephosphotransferase: dpagt1 (106962377).
2. N-Acetyl-D-glucosaminyldiphosphodolichol <=> N,N'-Chitobiosyldiphosphodolichol. UDP-N-acetyl-D-glucosamine + N-Acetyl-D-glucosaminyldiphosphodolichol <=> UDP + N,N'-Chitobiosyldiphosphodolichol (R05970, EC 2.4.1.141). Catalysed by beta-1,4-N-acetylglucosaminyltransferase: zgc:92907 (106949808), alg13 (106961204); beta-1,4-N-acetylglucosaminyltransferase: alg14 (106942330).
3. N,N'-Chitobiosyldiphosphodolichol <=> (GlcNAc)2 (Man)1 (PP-Dol)1. GDP-D-mannose + N,N'-Chitobiosyldiphosphodolichol <=> GDP + G00003 (R05972, EC 2.4.1.142). Catalysed by beta-1,4-mannosyltransferase: alg1 (106940683).
4. (GlcNAc)2 (Man)1 (PP-Dol)1 <=> (GlcNAc)2 (Man)2 (PP-Dol)1. GDP-D-mannose + G00003 <=> GDP + G00004 (R05973, EC 2.4.1.132). Catalysed by alpha-1,3/alpha-1,6-mannosyltransferase: alg2 (106945979).
5. (GlcNAc)2 (Man)2 (PP-Dol)1 <=> (GlcNAc)2 (Man)3 (PP-Dol)1. GDP-D-mannose + G00004 <=> GDP + G00005 (R06238, EC 2.4.1.257). Catalysed by alpha-1,3/alpha-1,6-mannosyltransferase: alg2.
6. (GlcNAc)2 (Man)3 (PP-Dol)1 <=> (GlcNAc)2 (Man)4 (PP-Dol)1. G00005 + GDP-D-mannose <=> G10526 + GDP (R06127, EC 2.4.1.131). Catalysed by alpha-1,2-mannosyltransferase: alg11 (106950965), 106959338.
7. (GlcNAc)2 (Man)4 (PP-Dol)1 <=> (GlcNAc)2 (Man)5 (PP-Dol)1. G10526 + GDP-D-mannose <=> G00006 + GDP (R06128, EC 2.4.1.131). Catalysed by alpha-1,2-mannosyltransferase: alg11, 106959338.
8. (GlcNAc)2 (Man)5 (PP-Dol)1 <=> (GlcNAc)2 (Man)6 (PP-Dol)1. Dolichyl phosphate D-mannose + G00006 <=> Dolichyl phosphate + G10595 (R06258, EC 2.4.1.258). Catalysed by alpha-1,3-mannosyltransferase: alg3 (106953689).
9. (GlcNAc)2 (Man)6 (PP-Dol)1 <=> (GlcNAc)2 (Man)7 (PP-Dol)1. Dolichyl phosphate D-mannose + G10595 <=> Dolichyl phosphate + G10596 (R06259, EC 2.4.1.259). Catalysed by alpha-1,2-mannosyltransferase: alg9 (106956140).
10. (GlcNAc)2 (Man)7 (PP-Dol)1 <=> (GlcNAc)2 (Man)8 (PP-Dol)1. Dolichyl phosphate D-mannose + G10596 <=> Dolichyl phosphate + G10597 (R06260, EC 2.4.1.260). Catalysed by alpha-1,6-mannosyltransferase: alg12 (106948934).
11. (GlcNAc)2 (Man)8 (PP-Dol)1 <=> (GlcNAc)2 (Man)9 (PP-Dol)1. Dolichyl phosphate D-mannose + G10597 <=> Dolichyl phosphate + G00007 (R06261, EC 2.4.1.261). Catalysed by alpha-1,2-mannosyltransferase: alg9.
12. From the substrate of step 1: Dolichyl phosphate <=> Dolichyl beta-D-glucosyl phosphate. UDP-glucose + Dolichyl phosphate <=> UDP + Dolichyl beta-D-glucosyl phosphate (R01005, EC 2.4.1.117). Catalysed by dolichyl-phosphate beta-glucosyltransferase: alg5 (106951409).
13. Dolichyl beta-D-glucosyl phosphate + (GlcNAc)2 (Man)9 (PP-Dol)1 <=> (Glc)1 (GlcNAc)2 (Man)9 (PP-Dol)1. Dolichyl D-glucosyl phosphate + G00007 <=> Dolichyl phosphate + G10598 (R06262, EC 2.4.1.267). Catalysed by alpha-1,3-glucosyltransferase: alg6 (106949728).
